Pathway: Degradation of flavonoids - Methylobacterium sp. DM1
KEGG pathway metd00946
Organism: Methylobacterium sp. DM1 (Prokaryotes > Bacteria > Alphaproteobacteria > Methylobacterium)
Projected from a reference pathway through KEGG orthologs, so not all of it need apply to this organism.
Only part of this genome's gene assignments is listed here.
Class: Metabolism > Biosynthesis of other secondary metabolites

Flavonoids are polyphenolic compounds with the C6-C3-C6 skeleton structure. Natural flavonoids, including their O-glycoside and C-glycoside forms, are synthesized as plant secondary metabolites and thus ubiquitously found in foods of plant origin. Because of the potential health benefits of dietary flavonoids, there has been much interest in characterizing the involvement of gut microbiome and identifying key metabolites and their interactions. For example, equol metabolized from soy products is known to have estrogenic activity.

Reactions:
  Daidzin => Daidzein. Daidzin + H2O <=> Daidzein + beta-D-Glucose (R13051, EC 3.2.1.21). Catalysed by beta-glucosidase: C0214_14220.
  Genistin => Genistein. Genistin + H2O <=> Genistein + beta-D-Glucose (R13052, EC 3.2.1.21). Catalysed by beta-glucosidase: C0214_14220.
  Isoquercitrin => Quercetin. Isoquercitrin + H2O <=> Quercetin + beta-D-Glucose (R13065, EC 3.2.1.21). Catalysed by beta-glucosidase: C0214_14220.
  Naringenin 7-O-beta-D-glucoside => Naringenin. Naringenin 7-O-beta-D-glucoside + H2O <=> Naringenin + beta-D-Glucose (R13081, EC 3.2.1.21). Catalysed by beta-glucosidase: C0214_14220.
